SRR9220106.asm1 (Gibbons-Lab/2021_microbiome_course_data): Glutamate metabolism
Organism: an organism or community that the file does not name
9 reactions and 21 genes.
The model file names no subsystems; reactions are grouped by the subsystem or pathway that their identifiers have in BiGG, VMH, KEGG or MetaCyc, so a group may be only a fragment of its pathway.

1. Glutaminase, EC 1.4.1.13, 1.4.7.1, 3.5.1.2, 3.5.1.38, 4.3.3.6, 6.3.4.2, 6.3.5.2, 6.3.5.4, 6.3.5.5
   L-Glutamine + H2O → L-Glutamate + Ammonium  (periplasm)
   Genes: k141_234_320 or k141_590_64

2. UDP N acetylglucosamine diphosphorylase, EC 2.7.7.23
   N-Acetyl-D-glucosamine 1-phosphate + H+ + UTP ⇌ Diphosphate + UDP-N-acetyl-D-galactosamine  (cytosol)
   Genes: k141_493_178

3. Glutamine synthetase, EC 6.3.1.2
   ATP + L-Glutamate + Ammonium → ADP + L-Glutamine + H+ + Phosphate  (cytosol)
   Genes: k141_27_85 or k141_599_16

4. Glutaminase, EC 1.4.1.13, 1.4.7.1, 3.5.1.2, 3.5.1.38, 4.3.3.6, 6.3.4.2, 6.3.5.2, 6.3.5.4, 6.3.5.5
   L-Glutamine + H2O → L-Glutamate + Ammonium  (cytosol)
   Genes: k141_183_156 or k141_183_157 or k141_234_320 or k141_395_157 or k141_441_237 or k141_527_139 or k141_527_94 or k141_590_108

5. Glutamate Decarboxylase, EC 4.1.1.15
   L-Glutamate + H+ → 4-Aminobutanoate + CO2  (cytosol)
   Genes: k141_14_1 or k141_234_340

6. Glutamate dehydrogenase  NAD, EC 1.4.1.2, 1.4.1.3, 1.4.1.4
   L-Glutamate + H2O + Nicotinamide adenine dinucleotide ⇌ 2-Oxoglutarate + H+ + Nicotinamide adenine dinucleotide - reduced + Ammonium  (cytosol)
   Genes: k141_590_57

7. Glutamate dehydrogenase (NADP), EC 1.4.1.13, 1.4.1.3, 1.4.1.4
   L-Glutamate + H2O + Nicotinamide adenine dinucleotide phosphate ⇌ 2-Oxoglutarate + H+ + Nicotinamide adenine dinucleotide phosphate - reduced + Ammonium  (cytosol)
   Genes: k141_590_57 or (k141_234_61 and k141_234_62)

8. Glutamate synthase  NADH2, EC 1.4.1.14
   2-Oxoglutarate + L-Glutamine + H+ + Nicotinamide adenine dinucleotide - reduced → 2 L-Glutamate + Nicotinamide adenine dinucleotide  (cytosol)
   Genes: k141_234_62 or k141_527_94 or k141_82_4 or (k141_234_61 and k141_234_62) or (k141_234_62 and k141_247_157 and k141_477_114)

9. Glutamate synthase (NADPH), EC 1.4.1.13
   2-Oxoglutarate + L-Glutamine + H+ + Nicotinamide adenine dinucleotide phosphate - reduced → 2 L-Glutamate + Nicotinamide adenine dinucleotide phosphate  (cytosol)
   Genes: k141_234_61 or k141_234_62 or k141_527_94 or k141_82_4 or (k141_234_404 and k141_234_62) or (k141_234_61 and k141_234_62)

Genes: k141_27_85, k141_599_16, k141_14_1, k141_234_340, k141_590_57, k141_234_61, k141_234_62, k141_183_156, k141_183_157, k141_234_320, k141_395_157, k141_441_237, k141_527_139, k141_527_94, k141_590_108, k141_590_64, k141_82_4, k141_247_157, k141_477_114, k141_234_404, k141_493_178